Lysine biosynthesis in Gardnerella vaginalis
Subsystem of 2702.108 (emmamglass/Gardnerella_Pangenome), a genome-scale metabolic model of Gardnerella vaginalis. It holds 4 reactions and 8 genes.
The model file names no subsystems; reactions are grouped by the subsystem or pathway that their identifiers have in BiGG, VMH, KEGG or MetaCyc, so a group may be only a fragment of its pathway.
Gene identifiers with a prefix, such as ppy:PPE_03297, appear to be sequence matches in KEGG and can belong to other species.

1. Acetyl-L,L-diaminopimelate aminotransferase (rxn03086_c), EC 2.6.1.-
   N-acetyl-LL-2,6-diaminopimelate + 2-Oxoglutarate ⇌ L-2-Acetamido-6-oxopimelate + L-Glutamate  (cytosol)
   Genes: ppy:PPE_03297

2. Udp-N-Acetylmuramoyl-L-Alanyl-D-Glutamate:(L)-Meso-2,6-Diaminoheptanedioate Gamma-Ligase (Adp-Forming) (rxn02011_c), EC 6.3.2.13
   meso-2,6-Diaminopimelate + UDP-N-acetylmuramoyl-L-alanyl-D-glutamate + ATP → UDP-N-acetylmuramoyl-L-alanyl-D-gamma-glutamyl-meso-2-6-diaminopimelate + ADP + Phosphate + H+  (cytosol)
   Genes: sclf:BB341_21610 or smur:BWP33_05770 or mthm:FZP57_05255 or blo:BL1356

3. UDP-N-acetylmuramoyl-L-alanyl-D-glutamyl-meso-2,6-diaminopimeloyl-D-alanyl-D-alanine synthetase (rxn13914_c), EC 6.3.2.10, 6.3.2.15
   Ala-Ala + UDP-N-acetylmuramoyl-L-alanyl-D-gamma-glutamyl-meso-2-6-diaminopimelate + ATP ⇌ UDP-N-acetylmuramoyl-L-alanyl-D-glutamyl-6-carboxy-L-lysyl-D-alanyl- D-alanine + ADP + Phosphate + H+  (cytosol)
   Genes: gva:HMPREF0424_1105 or slac:SKTS_14590

4. N-Succinyl-LL-2,6-diaminoheptanedioate amidohydrolase (rxn01973_c), EC 3.5.1.18
   N-Succinyl-L-2,6-diaminopimelate + H2O ⇌ LL-2,6-Diaminopimelate + Succinate  (cytosol)
   Genes: smn:SMA_1759